L-threonine degradation I in an organism or community that the file does not name
Subsystem of filtered-Reactions.tbl (DriesClose/Validation-PaRMMoSaHN), a genome-scale metabolic model of an organism or community that the file does not name. It holds 4 reactions and 6 genes.

- L-Serine => Pyruvate + NH3 in the cytosol. L-serine ammonia-lyase (EC 4.3.1.17, 4.2.1.13), encoded by NOEMGP_02440 and NOEMGP_02445. KEGG R00220, R00223; MetaNetX MNXR104339.
- Phosphate + Propionyl-CoA <=> CoA + Propionyl phosphate in the cytosol. propanoyl-CoA:phosphate propanoyltransferase (EC 2.3.1.222), encoded by NOEMGP_01585. KEGG R00921; MetaNetX MNXR102416.
- L-Threonine => NH3 + 2-Oxobutyrate in the cytosol. L-threonine ammonia-lyase (2-oxobutanoate-forming) (EC 4.3.1.19, 4.2.1.16), encoded by NOEMGP_01650 or NOEMGP_09985. KEGG R00996; MetaNetX MNXR104714.
- H+ + ATP + Isobutyrate <=> ADP + 2-Methylpropionyl phosphate in the cytosol. ATP:branched-chain-fatty-acid 1-phosphotransferase (EC 2.7.2.7, 2.7.2.1, 2.7.2.15, 2.7.2.14), encoded by NOEMGP_01590. KEGG R04002; MetaNetX MNXR108581.